JX_bin_7_pep (JianfengLiu1/Biohydrogen_GEMs_iMeta): Anaplerotic Reactions
Organism: an organism or community that the file does not name
3 reactions and 2 genes.
The model file names no subsystems; reactions are grouped by the subsystem or pathway that their identifiers have in BiGG, VMH, KEGG or MetaCyc, so a group may be only a fragment of its pathway.

1. Malic enzyme (NAD), EC 1.1.1.38, 1.1.1.39
   L-Malate + Nicotinamide adenine dinucleotide → CO2 + Nicotinamide adenine dinucleotide - reduced + Pyruvate  (cytosol)
   Genes: JX_bin_7_GM001268
   Rhea 12653, 12654; KEGG R00214; MetaNetX MNXR101446

2. Malic enzyme (NADP), EC 1.1.1.40
   L-Malate + Nicotinamide adenine dinucleotide phosphate → CO2 + Nicotinamide adenine dinucleotide phosphate - reduced + Pyruvate  (cytosol)
   Genes: JX_bin_7_GM001268
   Rhea 18253, 18254; KEGG R00216; MetaNetX MNXR101443

3. Phosphoenolpyruvate carboxykinase, EC 4.1.1.49
   ATP + Oxaloacetate → ADP + CO2 + Phosphoenolpyruvate  (cytosol)
   Genes: JX_bin_7_GM000767
   Rhea 18617, 18618; KEGG R00341; MetaNetX MNXR103099

Genes: JX_bin_7_GM001268, JX_bin_7_GM000767